Pathway: Cysteine and methionine metabolism - Pedobacter sp. PACM 27299
KEGG pathway pep00270
Organism: Pedobacter sp. PACM 27299 (Prokaryotes > Bacteria > Bacteroidota > Pedobacter)
Projected from a reference pathway through KEGG orthologs, so not all of it need apply to this organism.
Class: Metabolism > Amino acid metabolism

Cysteine and methionine are sulfur-containing amino acids. Cysteine is synthesized from serine through different pathways in different organism groups. In bacteria and plants, cysteine is converted from serine (via acetylserine) by transfer of hydrogen sulfide. In animals, methionine-derived homocysteine is used as sulfur source and its condensation product with serine (cystathionine) is converted to cysteine. Cysteine is metabolized to pyruvate in multiple routes. Methionine is an essential amino acid, which animals cannot synthesize. In bacteria and plants, methionine is synthesized from aspartate. S-Adenosylmethionine (SAM), synthesized from methionine and ATP, is a methyl group donor in many important transfer reactions including DNA methylation for regulation of gene expression. SAM may also be used to regenerate methionine in the methionine salvage pathway.

## Cysteine biosynthesis, serine => cysteine (module M00021, complete in this genome)
1) L-Serine <=> O-Acetyl-L-serine. L-Serine + Acetyl-CoA <=> O-Acetyl-L-serine + CoA (R00586, EC 2.3.1.30). Catalysed by serine O-acetyltransferase: AQ505_02090, AQ505_18840.
2) O-Acetyl-L-serine + Hydrogen sulfide => L-Cysteine. O-Acetyl-L-serine + Hydrogen sulfide <=> L-Cysteine + Acetate (R00897, EC 2.5.1.47). Catalysed by cysteine synthase: AQ505_14600.

## Cysteine biosynthesis, homocysteine + serine => cysteine (module M00338, complete in this genome)
1) L-Serine + L-Homocysteine => L-Cystathionine. L-Serine + L-Homocysteine <=> L-Cystathionine + H2O (R01290, EC 4.2.1.22). Catalysed by cystathionine beta-synthase: AQ505_20835.
2) L-Cystathionine <=> L-Cysteine. L-Cystathionine + H2O <=> L-Cysteine + Ammonia + 2-Oxobutanoate (R01001, EC 4.4.1.1). Catalysed by cystathionine gamma-lyase: AQ505_06955.

## Methionine biosynthesis, aspartate => homoserine => methionine (module M00017, partly present)
1) L-Aspartate => 4-Phospho-L-aspartate. ATP + L-Aspartate <=> ADP + 4-Phospho-L-aspartate (R00480, EC 2.7.2.4). Catalysed by aspartate kinase: AQ505_06865, AQ505_17505; bifunctional aspartokinase / homoserine dehydrogenase 1: AQ505_02535.
2) 4-Phospho-L-aspartate => L-Aspartate 4-semialdehyde. L-Aspartate 4-semialdehyde + Orthophosphate + NADP+ <=> 4-Phospho-L-aspartate + NADPH + H+ (R02291, EC 1.2.1.11). Catalysed by aspartate-semialdehyde dehydrogenase: AQ505_03290.
3) L-Aspartate 4-semialdehyde <=> L-Homoserine. L-Homoserine + NAD+ <=> L-Aspartate 4-semialdehyde + NADH + H+ (R01773, EC 1.1.1.3). Catalysed by homoserine dehydrogenase: AQ505_09240; bifunctional aspartokinase / homoserine dehydrogenase 1: AQ505_02535. Alternatively: L-Homoserine + NADP+ <=> L-Aspartate 4-semialdehyde + NADPH + H+ (R01775, EC 1.1.1.3). Catalysed by homoserine dehydrogenase: AQ505_09240; bifunctional aspartokinase / homoserine dehydrogenase 1: AQ505_02535.
4) L-Homoserine <=> O-Succinyl-L-homoserine. Succinyl-CoA + L-Homoserine <=> CoA + O-Succinyl-L-homoserine (R01777, EC 2.3.1.46). Catalysed by homoserine O-acetyltransferase/O-succinyltransferase: AQ505_09245.
5) O-Succinyl-L-homoserine => L-Cystathionine. O-Succinyl-L-homoserine + L-Cysteine <=> L-Cystathionine + Succinate (R03260, EC 2.5.1.48). Catalysed by cystathionine gamma-synthase: AQ505_09255.
6) From the product of step 3: L-Homoserine => O-Phospho-L-homoserine. ATP + L-Homoserine <=> ADP + O-Phospho-L-homoserine (R01771, EC 2.7.1.39). Catalysed by homoserine kinase: AQ505_02540.
7) O-Phospho-L-homoserine => L-Cystathionine. Reaction R13363. No gene is listed for this step.
8) L-Cystathionine => L-Homocysteine. Reaction R01286. No gene is listed for this step.
9) L-Homocysteine => L-Methionine. 5-Methyltetrahydrofolate + L-Homocysteine <=> Tetrahydrofolate + L-Methionine (R00946, EC 2.1.1.13). Catalysed by 5-methyltetrahydrofolate--homocysteine methyltransferase: AQ505_02560. Alternatively: 5-Methyltetrahydropteroyltri-L-glutamate + L-Homocysteine <=> Tetrahydropteroyltri-L-glutamate + L-Methionine (R04405, EC 2.1.1.14). Catalysed by 5-methyltetrahydropteroyltriglutamate--homocysteine methyltransferase: AQ505_15920.

## Methionine degradation (module M00035, partly present)
1) L-Methionine => S-Adenosyl-L-methionine. Orthophosphate + Diphosphate + S-Adenosyl-L-methionine <=> ATP + L-Methionine + H2O (R00177, EC 2.5.1.6). Catalysed by S-adenosylmethionine synthetase: AQ505_01430.
2) S-Adenosyl-L-methionine => S-Adenosyl-L-homocysteine. Reaction R04858. No gene is listed for this step.
3) S-Adenosyl-L-homocysteine => L-Homocysteine. S-Adenosyl-L-homocysteine + H2O <=> Adenosine + L-Homocysteine (R00192, EC 3.13.2.1). Catalysed by adenosylhomocysteinase: AQ505_03195.
4) L-Serine + L-Homocysteine => L-Cystathionine. Reaction R01290 (AQ505_20835), as in step 1 of module M00338.

## Further reactions
* Methanethiol => L-Methionine. O-Acetyl-L-homoserine + Methanethiol <=> L-Methionine + Acetate (R00651, EC 2.5.1.49). Catalysed by O-acetylhomoserine (thiol)-lyase: AQ505_09250.
* L-Homoserine => O-Acetyl-L-homoserine. Acetyl-CoA + L-Homoserine <=> CoA + O-Acetyl-L-homoserine (R01776, EC 2.3.1.31). Catalysed by homoserine O-acetyltransferase/O-succinyltransferase: AQ505_09245.
* O-Acetyl-L-homoserine => L-Homocysteine. O-Acetyl-L-homoserine + Hydrogen sulfide <=> L-Homocysteine + Acetate (R01287, EC 2.5.1.49). Catalysed by O-acetylhomoserine (thiol)-lyase: AQ505_09250.
* O-Acetyl-L-homoserine => L-Homocysteine. O-Acetyl-L-homoserine + Thiosulfate + Thioredoxin + H+ <=> L-Homocysteine + Sulfite + Thioredoxin disulfide + Acetate (R02026). Catalysed by cystathionine gamma-synthase: AQ505_09255; O-acetylhomoserine (thiol)-lyase: AQ505_09250.
* O-Acetyl-L-homoserine => L-Cystathionine. O-Acetyl-L-homoserine + L-Cysteine <=> L-Cystathionine + Acetate (R03217, EC 2.5.1.48). Catalysed by cystathionine gamma-synthase: AQ505_09255.
* O-Succinyl-L-homoserine => 2-Oxobutanoate. O-Succinyl-L-homoserine + H2O <=> 2-Oxobutanoate + Succinate + Ammonia (R00999, EC 2.5.1.48). Catalysed by cystathionine gamma-synthase: AQ505_09255.
* 2-Oxobutanoate <=> (S)-2-Aminobutanoate. (S)-2-Aminobutanoate + 2-Oxoglutarate <=> 2-Oxobutanoate + L-Glutamate (R10991, EC 2.6.1.42). Catalysed by branched-chain amino acid aminotransferase: AQ505_24795, AQ505_21570, AQ505_04420.
* O-Succinyl-L-homoserine => L-Homocysteine. O-Succinyl-L-homoserine + Hydrogen sulfide <=> L-Homocysteine + Succinate (R01288, EC 2.5.1.48, 2.5.1.-). Catalysed by cystathionine gamma-synthase: AQ505_09255; O-succinylhomoserine sulfhydrylase: AQ505_20880.
* L-Cysteine <=> Pyruvate. L-Cysteine + H2O <=> Hydrogen sulfide + Pyruvate + Ammonia (R00782, EC 4.4.1.1). Catalysed by cystathionine gamma-lyase: AQ505_06955.
* 3-Sulfino-L-alanine => 3-Sulfinylpyruvate. 3-Sulfino-L-alanine + 2-Oxoglutarate <=> 3-Sulfinylpyruvate + L-Glutamate (R02619, EC 2.6.1.1). Catalysed by aspartate aminotransferase: AQ505_00950, AQ505_20385, AQ505_07610.
* Mercaptopyruvate => Pyruvate. Mercaptopyruvate + Thioredoxin <=> Hydrogen sulfide + Pyruvate + Thioredoxin disulfide (R03105, EC 2.8.1.2). Catalysed by thiosulfate/3-mercaptopyruvate sulfurtransferase: AQ505_19910.
* L-Cysteine <=> Mercaptopyruvate. L-Cysteine + 2-Oxoglutarate <=> Mercaptopyruvate + Glutamate (R00896, EC 2.6.1.1). Catalysed by aspartate aminotransferase: AQ505_00950, AQ505_20385, AQ505_07610.
* L-Cysteate <=> 3-Sulfopyruvate. L-Cysteate + 2-Oxoglutarate <=> 3-Sulfopyruvate + L-Glutamate (R02433, EC 2.6.1.1). Catalysed by aspartate aminotransferase: AQ505_00950, AQ505_20385, AQ505_07610.
* L-Cystine => Thiocysteine. L-Cystine + H2O <=> Pyruvate + Ammonia + Thiocysteine (R02408, EC 4.4.1.1). Catalysed by cystathionine gamma-lyase: AQ505_06955.
* L-Serine => Dehydroalanine. L-Serine <=> Dehydroalanine + H2O (R00590, EC 4.3.1.17). Catalysed by L-serine dehydratase: AQ505_24910.
* O-Phospho-L-serine <=> 3-Phosphonooxypyruvate. O-Phospho-L-serine + 2-Oxoglutarate <=> 3-Phosphonooxypyruvate + L-Glutamate (R04173, EC 2.6.1.52). Catalysed by phosphoserine aminotransferase: AQ505_21830, AQ505_09160.
* 3-Phosphonooxypyruvate <=> 3-Phospho-D-glycerate. 3-Phospho-D-glycerate + NAD+ <=> 3-Phosphonooxypyruvate + NADH + H+ (R01513, EC 1.1.1.95). Catalysed by D-3-phosphoglycerate dehydrogenase / 2-oxoglutarate reductase: AQ505_09165, AQ505_24785, AQ505_02495.
* O-Phospho-L-serine => L-Cysteine. O-Phospho-L-serine + Hydrogen sulfide <=> L-Cysteine + Orthophosphate (R07274, EC 2.5.1.47). Catalysed by cysteine synthase: AQ505_14600.
* 1-Aminocyclopropane-1-carboxylate => 2-Oxobutanoate. 1-Aminocyclopropane-1-carboxylate + H2O <=> 2-Oxobutanoate + Ammonia (R00997, EC 3.5.99.7). Catalysed by 1-aminocyclopropane-1-carboxylate deaminase: AQ505_21580.
* O-Acetyl-L-serine => S-Sulfo-L-cysteine. O-Acetyl-L-serine + Thiosulfate <=> S-Sulfo-L-cysteine + Acetate (R03132, EC 2.5.1.144). Catalysed by S-sulfo-L-cysteine synthase (O-acetyl-L-serine-dependent): cysM (AQ505_18835).
* L-Methionine S-oxide => L-Methionine. L-Methionine + Thioredoxin disulfide + H2O <=> L-Methionine S-oxide + Thioredoxin (R02025, EC 1.8.4.14). Catalysed by L-methionine (R)-S-oxide reductase: AQ505_10330.
* (2R)-3-Sulfolactate <=> 3-Sulfopyruvate. (2R)-3-Sulfolactate + NAD+ <=> 3-Sulfopyruvate + NADH + H+ (R07136, EC 1.1.1.37). Catalysed by malate dehydrogenase: AQ505_22650.

## Modules complete in this genome
* Cysteine biosynthesis, serine => cysteine (M00021)
* Cysteine biosynthesis, homocysteine + serine => cysteine (M00338)
